Cardiolipin Biosynthesis CL(i-14:0/16:0/18:2(9Z,11Z)/25:0) (SMP0235703, PW237448)

Organism: Homo sapiens
Category: Metabolite Pathway / Metabolic

Reactions among these elements
1. Dihydroxyacetone phosphate + NADH => Glycerol 3-phosphate + NAD; catalyst: Glycerol-3-phosphate dehydrogenase [NAD(+)], cytoplasmic (GPD1)
2. Isotetradecanoyl-CoA + Glycerol 3-phosphate => Coenzyme A + LysoPA(i-14:0/0:0); catalyst: Glycerol-3-phosphate acyltransferase (GPAM)

Proteins
Glycerol-3-phosphate dehydrogenase [NAD(+)], cytoplasmic (GPD1, P21695); 1-Acyl-sn-glycerol-3-phosphate acyltransferase epsilon (AGPAT5, Q9NUQ2); Phosphatidate cytidylyltransferase 2 (CDS2, O95674); CDP-diacylglycerol--glycerol-3-phosphate 3-phosphatidyltransferase, mitochondrial (PGS1, Q32NB8); Phosphatidylglycerophosphatase and protein-tyrosine phosphatase 1 (PTPMT1, Q8WUK0); Cardiolipin synthase (CRLS1, Q9UJA2); Glycerol-3-phosphate acyltransferase

Genes in the diagram
GPAM

Metabolites
Coenzyme A; Cytidine monophosphate; Cytidine triphosphate; Dihydroxyacetone phosphate; Glycerol 3-phosphate; Hydrogen Ion; Isotetradecanoyl-CoA; LysoPA(i-14:0/0:0); NAD; NADH; PG(16:0/16:0); Phosphate; Pyrophosphate; Water

Description
Cardiolipin (CL) is an important component of the inner mitochondrial membrane where it constitutes about 20% of the total lipid composition. It is essential for the optimal function of numerous enzymes that are involved in mitochondrial energy metabolism (Wikipedia). Cardiolipin biosynthesis occurs mainly in the mitochondria, but there also exists an alternative synthesis route for CDP-diacylglycerol that takes place in the endoplasmic reticulum. This second route may supplement this pathway. All membrane-localized enzymes are coloured dark green in the image. First, dihydroxyacetone phosphate (or glycerone phosphate) from glycolysis is used by the cytosolic enzyme glycerol-3-phosphate dehydrogenase [NAD(+)] to synthesize sn-glycerol 3-phosphate. Second, the mitochondrial outer membrane enzyme glycerol-3-phosphate acyltransferase esterifies an acyl-group to the sn-1 position of sn-glycerol 3-phosphate to form 1-acyl-sn-glycerol 3-phosphate (lysophosphatidic acid or LPA). Third, the enzyme 1-acyl-sn-glycerol-3-phosphate acyltransferase converts LPA into phosphatidic acid (PA or 1,2-diacyl-sn-glycerol 3-phosphate) by esterifying an acyl-group to the sn-2 position of the glycerol backbone. PA is then transferred to the inner mitochondrial membrane to continue cardiolipin synthesis. Fourth, magnesium-dependent phosphatidate cytidylyltransferase catalyzes the conversion of PA into CDP-diacylglycerol. Fifth, CDP-diacylglycerol--glycerol-3-phosphate 3-phosphatidyltransferase synthesizes phosphatidylglycerophosphate (PGP). Sixth, phosphatidylglycerophosphatase and protein-tyrosine phosphatase dephosphorylates PGP to form phosphatidylglycerol (PG). Last, cardiolipin synthase catalyzes the synthesis of cardiolipin by transferring a phosphatidyl group from a second CDP-diacylglycerol to PG. It requires a divalent metal cation cofactor.

References
PMID 16678169, PMID 21173190, PMID 22409430, PMID 18238778, PMID 24549054, PMID 7772607, PMID 14702039, PMID 17974005